Pathway: Polyketide sugar unit biosynthesis - Xanthomonas citri pv. fuscans
KEGG pathway xfu00523
Organism: Xanthomonas citri pv. fuscans (Prokaryotes > Bacteria > other Gammaproteobacteria > Xanthomonas)
Genes are placed on KEGG's reference pathway by orthology. The organism may not use every step.
Class: Metabolism > Metabolism of terpenoids and polyketides

## dTDP-L-Rha biosynthesis, Glc-1P => dTDP-L-Rha (module M00793, complete in this genome)
Step 1: D-Glucose 1-phosphate => dTDP-glucose. dTTP + D-Glucose 1-phosphate <=> Diphosphate + dTDP-glucose (R02328, EC 2.7.7.24). Catalysed by glucose-1-phosphate thymidylyltransferase: rmlA (XFF4834R_chr34780).
Step 2: dTDP-glucose => dTDP-4-oxo-6-deoxy-D-glucose. dTDP-glucose <=> dTDP-4-oxo-6-deoxy-D-glucose + H2O (R06513, EC 4.2.1.46). Catalysed by dTDP-glucose 4,6-dehydratase: rmlB (XFF4834R_chr34790).
Step 3: dTDP-4-oxo-6-deoxy-D-glucose <=> dTDP-4-dehydro-beta-L-rhamnose (R06514, EC 5.1.3.13). Catalysed by dTDP-4-dehydrorhamnose 3,5-epimerase: rmlC (XFF4834R_chr34770).
Step 4: dTDP-4-dehydro-beta-L-rhamnose => dTDP-L-rhamnose. dTDP-L-rhamnose + NADP+ <=> dTDP-4-dehydro-beta-L-rhamnose + NADPH + H+ (R02777, EC 1.1.1.133). Catalysed by dTDP-4-dehydrorhamnose reductase: rmlD (XFF4834R_chr34760).

## Modules complete in this genome
dTDP-L-Rha biosynthesis, Glc-1P => dTDP-L-Rha (M00793)
